Cardiolipin Biosynthesis CL(20:2(11Z,14Z)/18:2(9Z,12Z)/20:5(5Z,8Z,11Z,14Z,17Z)/14:0) (SMP0242615)

Organism: Homo sapiens
Category: Metabolite Pathway / Metabolic

Description
Cardiolipin (CL) is an important component of the inner mitochondrial membrane where it constitutes about 20% of the total lipid composition. It is essential for the optimal function of numerous enzymes that are involved in mitochondrial energy metabolism (Wikipedia). Cardiolipin biosynthesis occurs mainly in the mitochondria, but there also exists an alternative synthesis route for CDP-diacylglycerol that takes place in the endoplasmic reticulum. This second route may supplement this pathway. All membrane-localized enzymes are coloured dark green in the image. First, dihydroxyacetone phosphate (or glycerone phosphate) from glycolysis is used by the cytosolic enzyme glycerol-3-phosphate dehydrogenase [NAD(+)] to synthesize sn-glycerol 3-phosphate. Second, the mitochondrial outer membrane enzyme glycerol-3-phosphate acyltransferase esterifies an acyl-group to the sn-1 position of sn-glycerol 3-phosphate to form 1-acyl-sn-glycerol 3-phosphate (lysophosphatidic acid or LPA). Third, the enzyme 1-acyl-sn-glycerol-3-phosphate acyltransferase converts LPA into phosphatidic acid (PA or 1,2-diacyl-sn-glycerol 3-phosphate) by esterifying an acyl-group to the sn-2 position of the glycerol backbone. PA is then transferred to the inner mitochondrial membrane to continue cardiolipin synthesis. Fourth, magnesium-dependent phosphatidate cytidylyltransferase catalyzes the conversion of PA into CDP-diacylglycerol. Fifth, CDP-diacylglycerol--glycerol-3-phosphate 3-phosphatidyltransferase synthesizes phosphatidylglycerophosphate (PGP). Sixth, phosphatidylglycerophosphatase and protein-tyrosine phosphatase dephosphorylates PGP to form phosphatidylglycerol (PG). Last, cardiolipin synthase catalyzes the synthesis of cardiolipin by transferring a phosphatidyl group from a second CDP-diacylglycerol to PG. It requires a divalent metal cation cofactor.

Proteins
Glycerol-3-phosphate dehydrogenase [NAD(+)], cytoplasmic (GPD1, P21695); 1-Acyl-sn-glycerol-3-phosphate acyltransferase epsilon (AGPAT5, Q9NUQ2); Phosphatidate cytidylyltransferase 2 (CDS2, O95674); CDP-diacylglycerol--glycerol-3-phosphate 3-phosphatidyltransferase, mitochondrial (PGS1, Q32NB8); Phosphatidylglycerophosphatase and protein-tyrosine phosphatase 1 (PTPMT1, Q8WUK0); Cardiolipin synthase (CRLS1, Q9UJA2); Glycerol-3-phosphate acyltransferase

Genes in the diagram
GPAM

Metabolites
CDP-DG(20:2(11Z,14Z)/18:2(9Z,12Z)); Coenzyme A; Cytidine monophosphate; Cytidine triphosphate; Dihydroxyacetone phosphate; Eicosadienoyl-CoA; Glycerol 3-phosphate; Hydrogen Ion; Linoleoyl-CoA; LysoPA(20:2(11Z,14Z)/0:0); NAD; NADH; PA(20:2(11Z,14Z)/18:2(9Z,12Z)); PG(16:0/16:0); PGP(20:2(11Z,14Z)/18:2(9Z,12Z)); Phosphate; Pyrophosphate; Water

Reactions among these elements
1. Dihydroxyacetone phosphate + NADH => Glycerol 3-phosphate + NAD; catalyst: Glycerol-3-phosphate dehydrogenase [NAD(+)], cytoplasmic (GPD1)
2. Eicosadienoyl-CoA + Glycerol 3-phosphate => Coenzyme A + LysoPA(20:2(11Z,14Z)/0:0); catalyst: Glycerol-3-phosphate acyltransferase (GPAM)
3. LysoPA(20:2(11Z,14Z)/0:0) + Linoleoyl-CoA => PA(20:2(11Z,14Z)/18:2(9Z,12Z)) + Coenzyme A; catalyst: 1-Acyl-sn-glycerol-3-phosphate acyltransferase epsilon (AGPAT5)
4. Cytidine triphosphate + PA(20:2(11Z,14Z)/18:2(9Z,12Z)) => Pyrophosphate + CDP-DG(20:2(11Z,14Z)/18:2(9Z,12Z)); catalyst: Phosphatidate cytidylyltransferase 2 (CDS2)
5. CDP-DG(20:2(11Z,14Z)/18:2(9Z,12Z)) + Glycerol 3-phosphate => PGP(20:2(11Z,14Z)/18:2(9Z,12Z)) + Cytidine monophosphate; catalyst: CDP-diacylglycerol--glycerol-3-phosphate 3-phosphatidyltransferase, mitochondrial (PGS1)

References
PMID 16678169, PMID 21173190, PMID 22409430, PMID 16460752, PMID 24549054, PMID 7772607, PMID 14702039, PMID 17974005